One subsystem of Recon3D (esig626/Metabolic_Networks), a genome-scale metabolic model of Homo sapiens: 2851 reactions and 317 genes (part 12 of 17).

reaction | equation | compartment | EC | gene rule | PMID
Transport of ArgGluGlu, Extracellular | H+ [extracellular space] + Arginyl-Glutamyl-Glutamate [extracellular space] ⇌ H+ [cytosol] + Arginyl-Glutamyl-Glutamate [cytosol] | several | - | SLC15A1 or SLC15A2 | -
Transport of ArgGluPro, Extracellular | H+ [extracellular space] + Arginyl-Glutamyl-Proline [extracellular space] ⇌ H+ [cytosol] + Arginyl-Glutamyl-Proline [cytosol] | several | - | SLC15A1 or SLC15A2 | -
Transport of ArgGlyGly, Extracellular | H+ [extracellular space] + Arginyl-Glycyl-Glycine [extracellular space] ⇌ H+ [cytosol] + Arginyl-Glycyl-Glycine [cytosol] | several | - | SLC15A1 or SLC15A2 | -
Transport of ArgHisThr, Extracellular | H+ [extracellular space] + Arginyl-Histidyl-Threonine [extracellular space] ⇌ H+ [cytosol] + Arginyl-Histidyl-Threonine [cytosol] | several | - | SLC15A1 or SLC15A2 | -
Transport of ArgLeuPhe, Extracellular | H+ [extracellular space] + Arginyl-Leucyl-Phenylalanine [extracellular space] ⇌ H+ [cytosol] + Arginyl-Leucyl-Phenylalanine [cytosol] | several | - | SLC15A1 or SLC15A2 | -
Transport of ArgLysAsp, Extracellular | H+ [extracellular space] + Arginyl-Lysyl-Aspartate [extracellular space] ⇌ H+ [cytosol] + Arginyl-Lysyl-Aspartate [cytosol] | several | - | SLC15A1 or SLC15A2 | -
Transport of ArgPheArg, Extracellular | H+ [extracellular space] + Arginyl-Phenylalanine-Arginine [extracellular space] ⇌ H+ [cytosol] + Arginyl-Phenylalanine-Arginine [cytosol] | several | - | SLC15A1 or SLC15A2 | -
Transport of ArgProMet, Extracellular | H+ [extracellular space] + Arginyl-Prolyl-Methionine [extracellular space] ⇌ H+ [cytosol] + Arginyl-Prolyl-Methionine [cytosol] | several | - | SLC15A1 or SLC15A2 | -
Transport of ArgProThr, Extracellular | H+ [extracellular space] + Arginyl-Prolyl-Threonine [extracellular space] ⇌ H+ [cytosol] + Arginyl-Prolyl-Threonine [cytosol] | several | - | SLC15A1 or SLC15A2 | -
Transport of ArgSerSer, Extracellular | H+ [extracellular space] + Arginyl-Seryl-Serine [extracellular space] ⇌ H+ [cytosol] + Arginyl-Seryl-Serine [cytosol] | several | - | SLC15A1 or SLC15A2 | -
Transport of ArgtyrVal, Extracellular | H+ [extracellular space] + Argtyrval [extracellular space] ⇌ H+ [cytosol] + Argtyrval [cytosol] | several | - | SLC15A1 or SLC15A2 | -
Transport of ArgValCys, Extracellular | H+ [extracellular space] + Arginyl-Valyl-Cysteine [extracellular space] ⇌ H+ [cytosol] + Arginyl-Valyl-Cysteine [cytosol] | several | - | SLC15A1 or SLC15A2 | -
Transport of ArgValTrp, Extracellular | H+ [extracellular space] + Arginyl-Valyl-Tryptophan [extracellular space] ⇌ H+ [cytosol] + Arginyl-Valyl-Tryptophan [cytosol] | several | - | SLC15A1 or SLC15A2 | -
Transport of AsnAsnArg, Extracellular | H+ [extracellular space] + Asparaginyl-Asparaginyl-Arginine [extracellular space] ⇌ H+ [cytosol] + Asparaginyl-Asparaginyl-Arginine [cytosol] | several | - | SLC15A1 or SLC15A2 | -
Transport of AsnCysCys, Extracellular | H+ [extracellular space] + Asparaginyl-Cysteinyl-Cysteine [extracellular space] ⇌ H+ [cytosol] + Asparaginyl-Cysteinyl-Cysteine [cytosol] | several | - | SLC15A1 or SLC15A2 | -
Transport of AsnMetPro, Extracellular | H+ [extracellular space] + Asparaginyl-Methionyl-Proline [extracellular space] ⇌ H+ [cytosol] + Asparaginyl-Methionyl-Proline [cytosol] | several | - | SLC15A1 or SLC15A2 | -
Transport of AsnPheAsp, Extracellular | H+ [extracellular space] + Asparaginyl-Phenylalanyl-Aspartate [extracellular space] ⇌ H+ [cytosol] + Asparaginyl-Phenylalanyl-Aspartate [cytosol] | several | - | SLC15A1 or SLC15A2 | -
Transport of AsnPheCys, Extracellular | H+ [extracellular space] + Asparaginyl-Phenylalanyl-Cysteine [extracellular space] ⇌ H+ [cytosol] + Asparaginyl-Phenylalanyl-Cysteine [cytosol] | several | - | SLC15A1 or SLC15A2 | -
Transport of AsntyrGly, Extracellular | H+ [extracellular space] + Asparaginyl-Tyrosyl-Glycine [extracellular space] ⇌ H+ [cytosol] + Asparaginyl-Tyrosyl-Glycine [cytosol] | several | - | SLC15A1 or SLC15A2 | -
Transport of AsntyrPhe, Extracellular | H+ [extracellular space] + Asparaginyl-Tyrosyl-Phenylalanine [extracellular space] ⇌ H+ [cytosol] + Asparaginyl-Tyrosyl-Phenylalanine [cytosol] | several | - | SLC15A1 or SLC15A2 | -
Transport of AsntyrThr, Extracellular | H+ [extracellular space] + Asparaginyl-Tyrosyl-Threonine [extracellular space] ⇌ H+ [cytosol] + Asparaginyl-Tyrosyl-Threonine [cytosol] | several | - | SLC15A1 or SLC15A2 | -
Transport of AspAlaArg, Extracellular | H+ [extracellular space] + Asparaginyl-Alanyl-Arginine [extracellular space] ⇌ H+ [cytosol] + Asparaginyl-Alanyl-Arginine [cytosol] | several | - | SLC15A1 or SLC15A2 | -
Transport of AspAsnGlu, Extracellular | H+ [extracellular space] + Aspartyl-Asparaginyl-Glutamate [extracellular space] ⇌ H+ [cytosol] + Aspartyl-Asparaginyl-Glutamate [cytosol] | several | - | SLC15A1 or SLC15A2 | -
Transport of AspGlu, Extracellular | H+ [extracellular space] + Aspartyl-Glutamate [extracellular space] ⇌ H+ [cytosol] + Aspartyl-Glutamate [cytosol] | several | - | SLC15A1 or SLC15A2 | -
Transport of AspGluPro, Extracellular | H+ [extracellular space] + Aspartyl-Glutamyl-Proline [extracellular space] ⇌ H+ [cytosol] + Aspartyl-Glutamyl-Proline [cytosol] | several | - | SLC15A1 or SLC15A2 | -
Transport of AspGluTrp, Extracellular | H+ [extracellular space] + Aspartyl-Glutamyl-Tryptophan [extracellular space] ⇌ H+ [cytosol] + Aspartyl-Glutamyl-Tryptophan [cytosol] | several | - | SLC15A1 or SLC15A2 | -
Transport of AspHisCys, Extracellular | H+ [extracellular space] + Aspartyl-Histidyl-Cysteine [extracellular space] ⇌ H+ [cytosol] + Aspartyl-Histidyl-Cysteine [cytosol] | several | - | SLC15A1 or SLC15A2 | -
Transport of AspHisPro, Extracellular | H+ [extracellular space] + Aspartyl-Histidyl-Proline [extracellular space] ⇌ H+ [cytosol] + Aspartyl-Histidyl-Proline [cytosol] | several | - | SLC15A1 or SLC15A2 | -
Transport of AspLysGlu, Extracellular | H+ [extracellular space] + Aspartyl-Lysyl-Glutamate [extracellular space] ⇌ H+ [cytosol] + Aspartyl-Lysyl-Glutamate [cytosol] | several | - | SLC15A1 or SLC15A2 | -
Transport of AspLysHis, Extracellular | H+ [extracellular space] + Aspartyl-Lysyl-Histidine [extracellular space] ⇌ H+ [cytosol] + Aspartyl-Lysyl-Histidine [cytosol] | several | - | SLC15A1 or SLC15A2 | -
Transport of AspMetAsp, Extracellular | H+ [extracellular space] + Aspartyl-Methionyl-Aspartate [extracellular space] ⇌ H+ [cytosol] + Aspartyl-Methionyl-Aspartate [cytosol] | several | - | SLC15A1 or SLC15A2 | -
Transport of AspProLys, Extracellular | H+ [extracellular space] + Aspartyl-Prolyl-Lysine [extracellular space] ⇌ H+ [cytosol] + Aspartyl-Prolyl-Lysine [cytosol] | several | - | SLC15A1 or SLC15A2 | -
Transport of AspValAsn, Extracellular | H+ [extracellular space] + Aspartyl-Valyl-Asparagine [extracellular space] ⇌ H+ [cytosol] + Aspartyl-Valyl-Asparagine [cytosol] | several | - | SLC15A1 or SLC15A2 | -
Transport of CysAsnMet, Extracellular | H+ [extracellular space] + Cystyl-Asparaginyl-Methionine [extracellular space] ⇌ H+ [cytosol] + Cystyl-Asparaginyl-Methionine [cytosol] | several | - | SLC15A1 or SLC15A2 | -
Transport of CysAspPhe, Extracellular | H+ [extracellular space] + Cystyl-Aspartyl-Phenylalanine [extracellular space] ⇌ H+ [cytosol] + Cystyl-Aspartyl-Phenylalanine [cytosol] | several | - | SLC15A1 or SLC15A2 | -
Transport of CysCys, Extracellular | H+ [extracellular space] + Cystyl-Cysteine [extracellular space] ⇌ H+ [cytosol] + Cystyl-Cysteine [cytosol] | several | - | SLC15A1 or SLC15A2 | -
Transport of CysGlnMet, Extracellular | H+ [extracellular space] + Cystyl-Glutaminyl-Methionine [extracellular space] ⇌ H+ [cytosol] + Cystyl-Glutaminyl-Methionine [cytosol] | several | - | SLC15A1 or SLC15A2 | -
Transport of CysGluHis, Extracellular | H+ [extracellular space] + Cystyl-Glutamyl-Histidine [extracellular space] ⇌ H+ [cytosol] + Cystyl-Glutamyl-Histidine [cytosol] | several | - | SLC15A1 or SLC15A2 | -
Transport of CysGluTrp, Extracellular | H+ [extracellular space] + Cystyl-Glutamyl-Tryptophan [extracellular space] ⇌ H+ [cytosol] + Cystyl-Glutamyl-Tryptophan [cytosol] | several | - | SLC15A1 or SLC15A2 | -
Transport of CysLeuThr, Extracellular | H+ [extracellular space] + Cystyl-Leucyl-Threonine [extracellular space] ⇌ H+ [cytosol] + Cystyl-Leucyl-Threonine [cytosol] | several | - | SLC15A1 or SLC15A2 | -
Transport of CysSerMet, Extracellular | H+ [extracellular space] + Cystyl-Seryl-Methionine [extracellular space] ⇌ H+ [cytosol] + Cystyl-Seryl-Methionine [cytosol] | several | - | SLC15A1 or SLC15A2 | -
Transport of CystyrAsn, Extracellular | H+ [extracellular space] + Cystyl-Tyrosyl-Asparagine [extracellular space] ⇌ H+ [cytosol] + Cystyl-Tyrosyl-Asparagine [cytosol] | several | - | SLC15A1 or SLC15A2 | -
Transport of GlnAsnGln, Extracellular | H+ [extracellular space] + Glutaminyl-Asparaginyl-Glutamine [extracellular space] ⇌ H+ [cytosol] + Glutaminyl-Asparaginyl-Glutamine [cytosol] | several | - | SLC15A1 or SLC15A2 | -
Transport of GlnHisHis, Extracellular | H+ [extracellular space] + Glutaminyl-Histidyl-Histidine [extracellular space] ⇌ H+ [cytosol] + Glutaminyl-Histidyl-Histidine [cytosol] | several | - | SLC15A1 or SLC15A2 | -
Transport of GlnHisLys, Extracellular | H+ [extracellular space] + Glutaminyl-Histidyl-Lysine [extracellular space] ⇌ H+ [cytosol] + Glutaminyl-Histidyl-Lysine [cytosol] | several | - | SLC15A1 or SLC15A2 | -
Transport of GlnLysLys, Extracellular | H+ [extracellular space] + Glutaminyl-Lysyl-Lysine [extracellular space] ⇌ H+ [cytosol] + Glutaminyl-Lysyl-Lysine [cytosol] | several | - | SLC15A1 or SLC15A2 | -
Transport of GlnLysTrp, Extracellular | H+ [extracellular space] + Glutaminyl-Lysyl-Tryptophan [extracellular space] ⇌ H+ [cytosol] + Glutaminyl-Lysyl-Tryptophan [cytosol] | several | - | SLC15A1 or SLC15A2 | -
Transport of GlnProGlu, Extracellular | H+ [extracellular space] + Glutaminyl-Prolyl-Glutamate [extracellular space] ⇌ H+ [cytosol] + Glutaminyl-Prolyl-Glutamate [cytosol] | several | - | SLC15A1 or SLC15A2 | -
Transport of GlnTrpGlu, Extracellular | H+ [extracellular space] + Glutaminyl-Tryptophanyl-Glutamate [extracellular space] ⇌ H+ [cytosol] + Glutaminyl-Tryptophanyl-Glutamate [cytosol] | several | - | SLC15A1 or SLC15A2 | -
Transport of GlntyrLeu, Extracellular | H+ [extracellular space] + Glutaminyl-Tyrosyl-Leucine [extracellular space] ⇌ H+ [cytosol] + Glutaminyl-Tyrosyl-Leucine [cytosol] | several | - | SLC15A1 or SLC15A2 | -
Transport of GluArgLeu, Extracellular | H+ [extracellular space] + Glutaminyl-Arginyl-Leucine [extracellular space] ⇌ H+ [cytosol] + Glutaminyl-Arginyl-Leucine [cytosol] | several | - | SLC15A1 or SLC15A2 | -
Transport of GluAsnLeu, Extracellular | H+ [extracellular space] + Glutaminyl-Asparaginyl-Leucine [extracellular space] ⇌ H+ [cytosol] + Glutaminyl-Asparaginyl-Leucine [cytosol] | several | - | SLC15A1 or SLC15A2 | -
Transport of GluGlu, Extracellular | H+ [extracellular space] + Glutamyl-Glutamate [extracellular space] ⇌ H+ [cytosol] + Glutamyl-Glutamate [cytosol] | several | - | SLC15A1 or SLC15A2 | -
Transport of GluIleLys, Extracellular | H+ [extracellular space] + Glutamyl-Isoleucyl-Lysine [extracellular space] ⇌ H+ [cytosol] + Glutamyl-Isoleucyl-Lysine [cytosol] | several | - | SLC15A1 or SLC15A2 | -
Transport of GluLeu, Extracellular | H+ [extracellular space] + Glutamyl-Leucine [extracellular space] ⇌ H+ [cytosol] + Glutamyl-Leucine [cytosol] | several | - | SLC15A1 or SLC15A2 | -
Transport of GluMet, Extracellular | H+ [extracellular space] + Glutamyl-Methionine [extracellular space] ⇌ H+ [cytosol] + Glutamyl-Methionine [cytosol] | several | - | SLC15A1 or SLC15A2 | -
Transport of GluMetHis, Extracellular | H+ [extracellular space] + Glutamyl-Methioninyl-Histidine [extracellular space] ⇌ H+ [cytosol] + Glutamyl-Methioninyl-Histidine [cytosol] | several | - | SLC15A1 or SLC15A2 | -
Transport of GluThr, Extracellular | H+ [extracellular space] + Glutamyl-Threonine [extracellular space] ⇌ H+ [cytosol] + Glutamyl-Threonine [cytosol] | several | - | SLC15A1 or SLC15A2 | -
Transport of GluThrLys, Extracellular | H+ [extracellular space] + Glutamyl-Threonyl-Lysine [extracellular space] ⇌ H+ [cytosol] + Glutamyl-Threonyl-Lysine [cytosol] | several | - | SLC15A1 or SLC15A2 | -
Transport of GluTrpAla, Extracellular | H+ [extracellular space] + Glutamyl-Tryptophanyl-Alanine [extracellular space] ⇌ H+ [cytosol] + Glutamyl-Tryptophanyl-Alanine [cytosol] | several | - | SLC15A1 or SLC15A2 | -
Transport of GlyHisAsn, Extracellular | H+ [extracellular space] + Glycyl-Histidyl-Asparagine [extracellular space] ⇌ H+ [cytosol] + Glycyl-Histidyl-Asparagine [cytosol] | several | - | SLC15A1 or SLC15A2 | -
Transport of GlyHisLys, Extracellular | H+ [extracellular space] + Glycyl-Histidyl-Lysine [extracellular space] ⇌ H+ [cytosol] + Glycyl-Histidyl-Lysine [cytosol] | several | - | SLC15A1 or SLC15A2 | -
Transport of GlyLysCys, Extracellular | H+ [extracellular space] + Glycyl-Lysyl-Cysteine [extracellular space] ⇌ H+ [cytosol] + Glycyl-Lysyl-Cysteine [cytosol] | several | - | SLC15A1 or SLC15A2 | -
Transport of GlyLysPhe, Extracellular | H+ [extracellular space] + Glycyl-Lysyl-Phenylalanine [extracellular space] ⇌ H+ [cytosol] + Glycyl-Lysyl-Phenylalanine [cytosol] | several | - | SLC15A1 or SLC15A2 | -
Transport of GlytyrLys, Extracellular | H+ [extracellular space] + Glycyl-Tyrosyl-Lysine [extracellular space] ⇌ H+ [cytosol] + Glycyl-Tyrosyl-Lysine [cytosol] | several | - | SLC15A1 or SLC15A2 | -
Transport of GlyValHis, Extracellular | H+ [extracellular space] + Glycyl-Valyl-Histidine [extracellular space] ⇌ H+ [cytosol] + Glycyl-Valyl-Histidine [cytosol] | several | - | SLC15A1 or SLC15A2 | -
Transport of HisArgCys, Extracellular | H+ [extracellular space] + Histidyl-Arginyl-Cysteine [extracellular space] ⇌ H+ [cytosol] + Histidyl-Arginyl-Cysteine [cytosol] | several | - | SLC15A1 or SLC15A2 | -
Transport of HisArgSer, Extracellular | H+ [extracellular space] + Histidyl-Arginyl-Serine [extracellular space] ⇌ H+ [cytosol] + Histidyl-Arginyl-Serine [cytosol] | several | - | SLC15A1 or SLC15A2 | -
Transport of HisAsp, Extracellular | H+ [extracellular space] + Histidyl-Aspartate [extracellular space] ⇌ H+ [cytosol] + Histidyl-Aspartate [cytosol] | several | - | SLC15A1 or SLC15A2 | -
Transport of HisCysCys, Extracellular | H+ [extracellular space] + Histidyl-Cystyl-Cysteine [extracellular space] ⇌ H+ [cytosol] + Histidyl-Cystyl-Cysteine [cytosol] | several | - | SLC15A1 or SLC15A2 | -
Transport of HisGlnAla, Extracellular | H+ [extracellular space] + Histidyl-Glutaminyl-Alanine [extracellular space] ⇌ H+ [cytosol] + Histidyl-Glutaminyl-Alanine [cytosol] | several | - | SLC15A1 or SLC15A2 | -
Transport of HisGlu, Extracellular | H+ [extracellular space] + Histidyl-Glutamate [extracellular space] ⇌ H+ [cytosol] + Histidyl-Glutamate [cytosol] | several | - | SLC15A1 or SLC15A2 | -
Transport of HisGluGln, Extracellular | H+ [extracellular space] + Histidyl-Glutamyl-Glutamine [extracellular space] ⇌ H+ [cytosol] + Histidyl-Glutamyl-Glutamine [cytosol] | several | - | SLC15A1 or SLC15A2 | -
Transport of HisGlyLys, Extracellular | H+ [extracellular space] + Histidyl-Lysyl-Lysine [extracellular space] ⇌ H+ [cytosol] + Histidyl-Lysyl-Lysine [cytosol] | several | - | SLC15A1 or SLC15A2 | -
Transport of HisHisLys, Extracellular | H+ [extracellular space] + Histidyl-Histidyl-Lysine [extracellular space] ⇌ H+ [cytosol] + Histidyl-Histidyl-Lysine [cytosol] | several | - | SLC15A1 or SLC15A2 | -
Transport of HisLysAla, Extracellular | H+ [extracellular space] + Histidyl-Lysyl-Alanine [extracellular space] ⇌ H+ [cytosol] + Histidyl-Lysyl-Alanine [cytosol] | several | - | SLC15A1 or SLC15A2 | -
Transport of HisLysGlu, Extracellular | H+ [extracellular space] + Histidyl-Lysyl-Glutamate [extracellular space] ⇌ H+ [cytosol] + Histidyl-Lysyl-Glutamate [cytosol] | several | - | SLC15A1 or SLC15A2 | -
Transport of HisLysIle, Extracellular | H+ [extracellular space] + Histidyl-Lysyl-Isoleucine [extracellular space] ⇌ H+ [cytosol] + Histidyl-Lysyl-Isoleucine [cytosol] | several | - | SLC15A1 or SLC15A2 | -
Transport of HisLysThr, Extracellular | H+ [extracellular space] + Histidyl-Lysyl-Threonine [extracellular space] ⇌ H+ [cytosol] + Histidyl-Lysyl-Threonine [cytosol] | several | - | SLC15A1 or SLC15A2 | -
Transport of HisLysVal, Extracellular | H+ [extracellular space] + Histidyl-Lysyl-Valine [extracellular space] ⇌ H+ [cytosol] + Histidyl-Lysyl-Valine [cytosol] | several | - | SLC15A1 or SLC15A2 | -
Transport of HisMet, Extracellular | H+ [extracellular space] + Histidyl-Methionine [extracellular space] ⇌ H+ [cytosol] + Histidyl-Methionine [cytosol] | several | - | SLC15A1 or SLC15A2 | -
Transport of HisMetGln, Extracellular | H+ [extracellular space] + Histidyl-Methionyl-Glutamine [extracellular space] ⇌ H+ [cytosol] + Histidyl-Methionyl-Glutamine [cytosol] | several | - | SLC15A1 or SLC15A2 | -
Transport of HisPheArg, Extracellular | H+ [extracellular space] + Histidyl-Phenylalanyl-Arginine [extracellular space] ⇌ H+ [cytosol] + Histidyl-Phenylalanyl-Arginine [cytosol] | several | - | SLC15A1 or SLC15A2 | -
Transport of HisProLys, Extracellular | H+ [extracellular space] + Histidyl-Prolyl-Lysine [extracellular space] ⇌ H+ [cytosol] + Histidyl-Prolyl-Lysine [cytosol] | several | - | SLC15A1 or SLC15A2 | -
Transport of HisTrpHis, Extracellular | H+ [extracellular space] + Histidyl-Tryptophanyl-Histidine [extracellular space] ⇌ H+ [cytosol] + Histidyl-Tryptophanyl-Histidine [cytosol] | several | - | SLC15A1 or SLC15A2 | -
Transport of IleArgIle, Extracellular | H+ [extracellular space] + Isoleucyl-Arginyl-Isoleucine [extracellular space] ⇌ H+ [cytosol] + Isoleucyl-Arginyl-Isoleucine [cytosol] | several | - | SLC15A1 or SLC15A2 | -
Transport of IleAsnHis, Extracellular | H+ [extracellular space] + Isoleucyl-Asparaginyl-Histidine [extracellular space] ⇌ H+ [cytosol] + Isoleucyl-Asparaginyl-Histidine [cytosol] | several | - | SLC15A1 or SLC15A2 | -
Transport of IleAsp, Extracellular | H+ [extracellular space] + Isolecyl-Aspartate [extracellular space] ⇌ H+ [cytosol] + Isolecyl-Aspartate [cytosol] | several | - | SLC15A1 or SLC15A2 | -
Transport of IleGlnGlu, Extracellular | H+ [extracellular space] + Isolecyl-Glutaminyl-Glutamate [extracellular space] ⇌ H+ [cytosol] + Isolecyl-Glutaminyl-Glutamate [cytosol] | several | - | SLC15A1 or SLC15A2 | -
Transport of IleGlyArg, Extracellular | H+ [extracellular space] + Isolecyl-Glycyl-Arginine [extracellular space] ⇌ H+ [cytosol] + Isolecyl-Glycyl-Arginine [cytosol] | several | - | SLC15A1 or SLC15A2 | -
Transport of IleProLys, Extracellular | H+ [extracellular space] + Isolecyl-Prolyl-Lysine [extracellular space] ⇌ H+ [cytosol] + Isolecyl-Prolyl-Lysine [cytosol] | several | - | SLC15A1 or SLC15A2 | -
Transport of IleSerArg, Extracellular | H+ [extracellular space] + Isolecyl-Seryl-Arginine [extracellular space] ⇌ H+ [cytosol] + Isolecyl-Seryl-Arginine [cytosol] | several | - | SLC15A1 or SLC15A2 | -
Transport of IleTrptyr, Extracellular | H+ [extracellular space] + Isolecyl-Tryptophanyl-Tyrosine [extracellular space] ⇌ H+ [cytosol] + Isolecyl-Tryptophanyl-Tyrosine [cytosol] | several | - | SLC15A1 or SLC15A2 | -
Transport of LeuAlaArg, Extracellular | H+ [extracellular space] + Leucyl-Alanyl-Arginine [extracellular space] ⇌ H+ [cytosol] + Leucyl-Alanyl-Arginine [cytosol] | several | - | SLC15A1 or SLC15A2 | -
Transport of LeuAsnAsp, Extracellular | H+ [extracellular space] + Leucyl-Asparaginyl-Aspartate [extracellular space] ⇌ H+ [cytosol] + Leucyl-Asparaginyl-Aspartate [cytosol] | several | - | SLC15A1 or SLC15A2 | -
Transport of LeuAspLys, Extracellular | H+ [extracellular space] + Leucyl-Aspartyl-Lysine [extracellular space] ⇌ H+ [cytosol] + Leucyl-Aspartyl-Lysine [cytosol] | several | - | SLC15A1 or SLC15A2 | -
Transport of LeuLeuTrp, Extracellular | H+ [extracellular space] + Leucyl-Leucyl-Tryptophan [extracellular space] ⇌ H+ [cytosol] + Leucyl-Leucyl-Tryptophan [cytosol] | several | - | SLC15A1 or SLC15A2 | -
Transport of LeuPro, Extracellular | H+ [extracellular space] + Leucyl-Proline [extracellular space] ⇌ H+ [cytosol] + Leucyl-Proline [cytosol] | several | - | SLC15A1 or SLC15A2 | -
Transport of LeuProArg, Extracellular | H+ [extracellular space] + Leucyl-Prolyl-Arginine [extracellular space] ⇌ H+ [cytosol] + Leucyl-Prolyl-Arginine [cytosol] | several | - | SLC15A1 or SLC15A2 | -
Transport of LeuSerTrp, Extracellular | H+ [extracellular space] + Leucyl-Seryl-Tryptophan [extracellular space] ⇌ H+ [cytosol] + Leucyl-Seryl-Tryptophan [cytosol] | several | - | SLC15A1 or SLC15A2 | -
Transport of LeuTrp, Extracellular | H+ [extracellular space] + Leucyl-Tryptophan [extracellular space] ⇌ H+ [cytosol] + Leucyl-Tryptophan [cytosol] | several | - | SLC15A1 or SLC15A2 | -
Transport of LeuTrpArg, Extracellular | H+ [extracellular space] + Leucyl-Tryptophanyl-Arginine [extracellular space] ⇌ H+ [cytosol] + Leucyl-Tryptophanyl-Arginine [cytosol] | several | - | SLC15A1 or SLC15A2 | -
Transport of Leutyrtyr, Extracellular | H+ [extracellular space] + Leucyl-Tyrosyl-Tyrosine [extracellular space] ⇌ H+ [cytosol] + Leucyl-Tyrosyl-Tyrosine [cytosol] | several | - | SLC15A1 or SLC15A2 | -
Transport of LeuVal, Extracellular | H+ [extracellular space] + Leucyl-Valine [extracellular space] ⇌ H+ [cytosol] + Leucyl-Valine [cytosol] | several | - | SLC15A1 or SLC15A2 | -
Transport of LysArgLeu, Extracellular | H+ [extracellular space] + Lysyl-Arginyl-Leucine [extracellular space] ⇌ H+ [cytosol] + Lysyl-Arginyl-Leucine [cytosol] | several | - | SLC15A1 or SLC15A2 | -
Transport of LysCysHis, Extracellular | H+ [extracellular space] + Lysyl-Cysteinyl-Histidine [extracellular space] ⇌ H+ [cytosol] + Lysyl-Cysteinyl-Histidine [cytosol] | several | - | SLC15A1 or SLC15A2 | -
Transport of LysGlnPhe, Extracellular | H+ [extracellular space] + Lysyl-Glutaminyl-Phenylalanine [extracellular space] ⇌ H+ [cytosol] + Lysyl-Glutaminyl-Phenylalanine [cytosol] | several | - | SLC15A1 or SLC15A2 | -
Transport of LysGluGlu, Extracellular | H+ [extracellular space] + Lysyl-Glutamyl-Glutamate [extracellular space] ⇌ H+ [cytosol] + Lysyl-Glutamyl-Glutamate [cytosol] | several | - | SLC15A1 or SLC15A2 | -
Transport of LysLysLys, Extracellular | H+ [extracellular space] + Lysyl-Lysyl-Lysine [extracellular space] ⇌ H+ [cytosol] + Lysyl-Lysyl-Lysine [cytosol] | several | - | SLC15A1 or SLC15A2 | -
Transport of LysPheIle, Extracellular | H+ [extracellular space] + Lysyl-Phenylalanyl-Isoleucine [extracellular space] ⇌ H+ [cytosol] + Lysyl-Phenylalanyl-Isoleucine [cytosol] | several | - | SLC15A1 or SLC15A2 | -
Transport of LysTrpArg, Extracellular | H+ [extracellular space] + Lysyl-Tryptophanyl-Arginine [extracellular space] ⇌ H+ [cytosol] + Lysyl-Tryptophanyl-Arginine [cytosol] | several | - | SLC15A1 or SLC15A2 | -
Transport of LystyrIle, Extracellular | H+ [extracellular space] + Lysyl-Tyrosyl-Isoleucine [extracellular space] ⇌ H+ [cytosol] + Lysyl-Tyrosyl-Isoleucine [cytosol] | several | - | SLC15A1 or SLC15A2 | -
Transport of LysValPhe, Extracellular | H+ [extracellular space] + Lysyl-Valyl-Phenylalanine [extracellular space] ⇌ H+ [cytosol] + Lysyl-Valyl-Phenylalanine [cytosol] | several | - | SLC15A1 or SLC15A2 | -
Transport of LysValTrp, Extracellular | H+ [extracellular space] + Lysyl-Valyl-Tryptophan [extracellular space] ⇌ H+ [cytosol] + Lysyl-Valyl-Tryptophan [cytosol] | several | - | SLC15A1 or SLC15A2 | -
Transport of MetArgLeu, Extracellular | H+ [extracellular space] + Methionyl-Arginyl-Leucine [extracellular space] ⇌ H+ [cytosol] + Methionyl-Arginyl-Leucine [cytosol] | several | - | SLC15A1 or SLC15A2 | -
Transport of MetAsntyr, Extracellular | H+ [extracellular space] + Methionyl-Asparaginyl-Tyrosine [extracellular space] ⇌ H+ [cytosol] + Methionyl-Asparaginyl-Tyrosine [cytosol] | several | - | SLC15A1 or SLC15A2 | -
Transport of MetGlntyr, Extracellular | H+ [extracellular space] + Methionyl-Glutaminyl-Tyrosine [extracellular space] ⇌ H+ [cytosol] + Methionyl-Glutaminyl-Tyrosine [cytosol] | several | - | SLC15A1 or SLC15A2 | -
Transport of MetGlyArg, Extracellular | H+ [extracellular space] + Methionyl-Glycyl-Arginine [extracellular space] ⇌ H+ [cytosol] + Methionyl-Glycyl-Arginine [cytosol] | several | - | SLC15A1 or SLC15A2 | -
Transport of MetHisLys, Extracellular | H+ [extracellular space] + Methionyl-Histidyl-Lysine [extracellular space] ⇌ H+ [cytosol] + Methionyl-Histidyl-Lysine [cytosol] | several | - | SLC15A1 or SLC15A2 | -
Transport of MetMetIle, Extracellular | H+ [extracellular space] + Methionyl-Methionyl-Isoleucine [extracellular space] ⇌ H+ [cytosol] + Methionyl-Methionyl-Isoleucine [cytosol] | several | - | SLC15A1 or SLC15A2 | -
Transport of MetPheArg, Extracellular | H+ [extracellular space] + Methionyl-Phenylalanyl-Arginine [extracellular space] ⇌ H+ [cytosol] + Methionyl-Phenylalanyl-Arginine [cytosol] | several | - | SLC15A1 or SLC15A2 | -
Transport of MetTrpPhe, Extracellular | H+ [extracellular space] + Methionyl-Tryptophanyl-Phenylalanine [extracellular space] ⇌ H+ [cytosol] + Methionyl-Tryptophanyl-Phenylalanine [cytosol] | several | - | SLC15A1 or SLC15A2 | -
Transport of PheAsnMet, Extracellular | H+ [extracellular space] + Phenylalanyl-Asparaginyl-Methionine [extracellular space] ⇌ H+ [cytosol] + Phenylalanyl-Asparaginyl-Methionine [cytosol] | several | - | SLC15A1 or SLC15A2 | -
Transport of PheAsp, Extracellular | H+ [extracellular space] + Phenylalanyl-Aspartate [extracellular space] ⇌ H+ [cytosol] + Phenylalanyl-Aspartate [cytosol] | several | - | SLC15A1 or SLC15A2 | -
Transport of PheGlnPhe, Extracellular | H+ [extracellular space] + Phenylalanyl-Glutaminyl-Phenylalanine [extracellular space] ⇌ H+ [cytosol] + Phenylalanyl-Glutaminyl-Phenylalanine [cytosol] | several | - | SLC15A1 or SLC15A2 | -
Transport of PheLeu, Extracellular | H+ [extracellular space] + Phenylalanyl-Leucine [extracellular space] ⇌ H+ [cytosol] + Phenylalanyl-Leucine [cytosol] | several | - | SLC15A1 or SLC15A2 | -
Transport of PheLeuAsp, Extracellular | H+ [extracellular space] + Phenylalanyl-Leucyl-Aspartate [extracellular space] ⇌ H+ [cytosol] + Phenylalanyl-Leucyl-Aspartate [cytosol] | several | - | SLC15A1 or SLC15A2 | -
Transport of PheLeuHis, Extracellular | H+ [extracellular space] + Phenylalanyl-Leucyl-Histidine [extracellular space] ⇌ H+ [cytosol] + Phenylalanyl-Leucyl-Histidine [cytosol] | several | - | SLC15A1 or SLC15A2 | -
Transport of PheLysAla, Extracellular | H+ [extracellular space] + Phenylalanyl-Lysyl-Alanine [extracellular space] ⇌ H+ [cytosol] + Phenylalanyl-Lysyl-Alanine [cytosol] | several | - | SLC15A1 or SLC15A2 | -
Transport of PheLysPro, Extracellular | H+ [extracellular space] + Phenylalanyl-Lysyl-Proline [extracellular space] ⇌ H+ [cytosol] + Phenylalanyl-Lysyl-Proline [cytosol] | several | - | SLC15A1 or SLC15A2 | -
Transport of PhePhe, Extracellular | H+ [extracellular space] + Phenylalanyl-Phenylalanine [extracellular space] ⇌ H+ [cytosol] + Phenylalanyl-Phenylalanine [cytosol] | several | - | SLC15A1 or SLC15A2 | -
Transport of PhePheAsn, Extracellular | H+ [extracellular space] + Phenylalanyl-Phenylalaninyl-Asparagine [extracellular space] ⇌ H+ [cytosol] + Phenylalanyl-Phenylalaninyl-Asparagine [cytosol] | several | - | SLC15A1 or SLC15A2 | -
Transport of PhePheThr, Extracellular | H+ [extracellular space] + Phenylalanyl-Phenylalaninyl-Threonine [extracellular space] ⇌ H+ [cytosol] + Phenylalanyl-Phenylalaninyl-Threonine [cytosol] | several | - | SLC15A1 or SLC15A2 | -
Transport of PheProArg, Extracellular | H+ [extracellular space] + Phenylalanyl-Prolyl-Arginine [extracellular space] ⇌ H+ [cytosol] + Phenylalanyl-Prolyl-Arginine [cytosol] | several | - | SLC15A1 or SLC15A2 | -
Transport of PheSerTrp, Extracellular | H+ [extracellular space] + Phenylalanyl-Seryl-Tryptophan [extracellular space] ⇌ H+ [cytosol] + Phenylalanyl-Seryl-Tryptophan [cytosol] | several | - | SLC15A1 or SLC15A2 | -
Transport of PheThrLys, Extracellular | H+ [extracellular space] + Phenylalanyl-Threonyl-Lysine [extracellular space] ⇌ H+ [cytosol] + Phenylalanyl-Threonyl-Lysine [cytosol] | several | - | SLC15A1 or SLC15A2 | -
Transport of PheTrpLeu, Extracellular | H+ [extracellular space] + Phenylalanyl-Tryptophanyl-Leucine [extracellular space] ⇌ H+ [cytosol] + Phenylalanyl-Tryptophanyl-Leucine [cytosol] | several | - | SLC15A1 or SLC15A2 | -
Transport of Phetyr, Extracellular | H+ [extracellular space] + Phenylalanyl-Tyrosine [extracellular space] ⇌ H+ [cytosol] + Phenylalanyl-Tyrosine [cytosol] | several | - | SLC15A1 or SLC15A2 | -
Transport of PhetyrGln, Extracellular | H+ [extracellular space] + Phenylalanyl-Tyrosinyl-Glutamine [extracellular space] ⇌ H+ [cytosol] + Phenylalanyl-Tyrosinyl-Glutamine [cytosol] | several | - | SLC15A1 or SLC15A2 | -
Transport of PhetyrLys, Extracellular | H+ [extracellular space] + Phenylalanyl-Tyrosinyl-Lysine [extracellular space] ⇌ H+ [cytosol] + Phenylalanyl-Tyrosinyl-Lysine [cytosol] | several | - | SLC15A1 or SLC15A2 | -
Transport of ProArgAsp, Extracellular | H+ [extracellular space] + Prolyl-Arginyl-Aspartate [extracellular space] ⇌ H+ [cytosol] + Prolyl-Arginyl-Aspartate [cytosol] | several | - | SLC15A1 or SLC15A2 | -
Transport of ProArgCys, Extracellular | H+ [extracellular space] + Prolyl-Arginyl-Cysteine [extracellular space] ⇌ H+ [cytosol] + Prolyl-Arginyl-Cysteine [cytosol] | several | - | SLC15A1 or SLC15A2 | -
Transport of ProAsnCys, Extracellular | H+ [extracellular space] + Prolyl-Asparaginyl-Cysteine [extracellular space] ⇌ H+ [cytosol] + Prolyl-Asparaginyl-Cysteine [cytosol] | several | - | SLC15A1 or SLC15A2 | -
Transport of ProCys, Extracellular | H+ [extracellular space] + Prolyl-Cysteine [extracellular space] ⇌ H+ [cytosol] + Prolyl-Cysteine [cytosol] | several | - | SLC15A1 or SLC15A2 | -
Transport of ProGlnPro, Extracellular | H+ [extracellular space] + Prolyl-Glutaminyl-Proline [extracellular space] ⇌ H+ [cytosol] + Prolyl-Glutaminyl-Proline [cytosol] | several | - | SLC15A1 or SLC15A2 | -
Transport of ProGluLys, Extracellular | H+ [extracellular space] + Prolyl-Glutamatsyl-Lysine [extracellular space] ⇌ H+ [cytosol] + Prolyl-Glutamatsyl-Lysine [cytosol] | several | - | SLC15A1 or SLC15A2 | -
Transport of ProHis, Extracellular | H+ [extracellular space] + Prolyl-Histidine [extracellular space] ⇌ H+ [cytosol] + Prolyl-Histidine [cytosol] | several | - | SLC15A1 or SLC15A2 | -
Transport of ProHistyr, Extracellular | H+ [extracellular space] + Prolyl-Histidyl-Tyrosine [extracellular space] ⇌ H+ [cytosol] + Prolyl-Histidyl-Tyrosine [cytosol] | several | - | SLC15A1 or SLC15A2 | -
Transport of ProLeuArg, Extracellular | H+ [extracellular space] + Prolyl-Leucyl-Arginine [extracellular space] ⇌ H+ [cytosol] + Prolyl-Leucyl-Arginine [cytosol] | several | - | SLC15A1 or SLC15A2 | -
Transport of ProLysPro, Extracellular | H+ [extracellular space] + Prolyl-Lysyl-Proline [extracellular space] ⇌ H+ [cytosol] + Prolyl-Lysyl-Proline [cytosol] | several | - | SLC15A1 or SLC15A2 | -
Transport of ProPhe, Extracellular | H+ [extracellular space] + Prolyl-Phenylalanine [extracellular space] ⇌ H+ [cytosol] + Prolyl-Phenylalanine [cytosol] | several | - | SLC15A1 or SLC15A2 | -
Transport of ProProArg, Extracellular | H+ [extracellular space] + Prolyl-Prolyl-Arginine [extracellular space] ⇌ H+ [cytosol] + Prolyl-Prolyl-Arginine [cytosol] | several | - | SLC15A1 or SLC15A2 | -
Transport of ProProPro, Extracellular | H+ [extracellular space] + Prolyl-Prolyl-Proline [extracellular space] ⇌ H+ [cytosol] + Prolyl-Prolyl-Proline [cytosol] | several | - | SLC15A1 or SLC15A2 | -
Transport of ProTrpLys, Extracellular | H+ [extracellular space] + Prolyl-Tryptophanyl-Lysine [extracellular space] ⇌ H+ [cytosol] + Prolyl-Tryptophanyl-Lysine [cytosol] | several | - | SLC15A1 or SLC15A2 | -
Transport of ProTrpThr, Extracellular | H+ [extracellular space] + Prolyl-Tryptophanyl-Threonine [extracellular space] ⇌ H+ [cytosol] + Prolyl-Tryptophanyl-Threonine [cytosol] | several | - | SLC15A1 or SLC15A2 | -
Transport of ProValGln, Extracellular | H+ [extracellular space] + Prolyl-Valyl-Glutamine [extracellular space] ⇌ H+ [cytosol] + Prolyl-Valyl-Glutamine [cytosol] | several | - | SLC15A1 or SLC15A2 | -
Transport of SerArgAla, Extracellular | H+ [extracellular space] + Seryl-Arginyl-Alanine [extracellular space] ⇌ H+ [cytosol] + Seryl-Arginyl-Alanine [cytosol] | several | - | SLC15A1 or SLC15A2 | -
Transport of SerArgTrp, Extracellular | H+ [extracellular space] + Seryl-Arginyl-Tryptophan [extracellular space] ⇌ H+ [cytosol] + Seryl-Arginyl-Tryptophan [cytosol] | several | - | SLC15A1 or SLC15A2 | -
Transport of SerCysArg, Extracellular | H+ [extracellular space] + Seryl-Cysteinyl-Arginine [extracellular space] ⇌ H+ [cytosol] + Seryl-Cysteinyl-Arginine [cytosol] | several | - | SLC15A1 or SLC15A2 | -
Transport of SerGlyGlu, Extracellular | H+ [extracellular space] + Seryl-Glycyl-Glutamate [extracellular space] ⇌ H+ [cytosol] + Seryl-Glycyl-Glutamate [cytosol] | several | - | SLC15A1 or SLC15A2 | -
Transport of SerLysHis, Extracellular | H+ [extracellular space] + Seryl-Lysyl-Histidine [extracellular space] ⇌ H+ [cytosol] + Seryl-Lysyl-Histidine [cytosol] | several | - | SLC15A1 or SLC15A2 | -
Transport of SerPheLys, Extracellular | H+ [extracellular space] + Seryl-Phenylalanyl-Lysine [extracellular space] ⇌ H+ [cytosol] + Seryl-Phenylalanyl-Lysine [cytosol] | several | - | SLC15A1 or SLC15A2 | -
Transport of SerTrpHis, Extracellular | H+ [extracellular space] + Seryl-Tryptophanyl-Histidine [extracellular space] ⇌ H+ [cytosol] + Seryl-Tryptophanyl-Histidine [cytosol] | several | - | SLC15A1 or SLC15A2 | -
Transport of ThrArgtyr, Extracellular | H+ [extracellular space] + Threonyl-Arginyl-Tyrosine [extracellular space] ⇌ H+ [cytosol] + Threonyl-Arginyl-Tyrosine [cytosol] | several | - | SLC15A1 or SLC15A2 | -
Transport of ThrAsntyr, Extracellular | H+ [extracellular space] + Threonyl-Asparaginyl-Tyrosine [extracellular space] ⇌ H+ [cytosol] + Threonyl-Asparaginyl-Tyrosine [cytosol] | several | - | SLC15A1 or SLC15A2 | -
Transport of ThrGlnGlu, Extracellular | H+ [extracellular space] + Threonyl-Glutaminyl-Glutamate [extracellular space] ⇌ H+ [cytosol] + Threonyl-Glutaminyl-Glutamate [cytosol] | several | - | SLC15A1 or SLC15A2 | -
Transport of ThrGlntyr, Extracellular | H+ [extracellular space] + Threonyl-Glutaminyl-Tyrosine [extracellular space] ⇌ H+ [cytosol] + Threonyl-Glutaminyl-Tyrosine [cytosol] | several | - | SLC15A1 or SLC15A2 | -
Transport of ThrHisHis, Extracellular | H+ [extracellular space] + Threonyl-Histidinyl-Histidine [extracellular space] ⇌ H+ [cytosol] + Threonyl-Histidinyl-Histidine [cytosol] | several | - | SLC15A1 or SLC15A2 | -
Transport of ThrIleArg, Extracellular | H+ [extracellular space] + Threonyl-Isoleucyl-Arginine [extracellular space] ⇌ H+ [cytosol] + Threonyl-Isoleucyl-Arginine [cytosol] | several | - | SLC15A1 or SLC15A2 | -
Transport of ThrMetArg, Extracellular | H+ [extracellular space] + Threonyl-Methionyl-Arginine [extracellular space] ⇌ H+ [cytosol] + Threonyl-Methionyl-Arginine [cytosol] | several | - | SLC15A1 or SLC15A2 | -
Transport of ThrPheArg, Extracellular | H+ [extracellular space] + Threonyl-Phenylalanyl-Arginine [extracellular space] ⇌ H+ [cytosol] + Threonyl-Phenylalanyl-Arginine [cytosol] | several | - | SLC15A1 or SLC15A2 | -
Transport of ThrSerArg, Extracellular | H+ [extracellular space] + Threonyl-Seryl-Arginine [extracellular space] ⇌ H+ [cytosol] + Threonyl-Seryl-Arginine [cytosol] | several | - | SLC15A1 or SLC15A2 | -
Transport of ThrThrArg, Extracellular | H+ [extracellular space] + Threonyl-Threonyl-Arginine [extracellular space] ⇌ H+ [cytosol] + Threonyl-Threonyl-Arginine [cytosol] | several | - | SLC15A1 or SLC15A2 | -
Transport of ThrtyrMet, Extracellular | H+ [extracellular space] + Threonyl-Tyrosyl-Methionine [extracellular space] ⇌ H+ [cytosol] + Threonyl-Tyrosyl-Methionine [cytosol] | several | - | SLC15A1 or SLC15A2 | -
Transport of TrpAlaPro, Extracellular | H+ [extracellular space] + Tryptophanyl-Alanyl-Proline [extracellular space] ⇌ H+ [cytosol] + Tryptophanyl-Alanyl-Proline [cytosol] | several | - | SLC15A1 or SLC15A2 | -
Transport of TrpArgAla, Extracellular | H+ [extracellular space] + Tryptophanyl-Arginyl-Alanine [extracellular space] ⇌ H+ [cytosol] + Tryptophanyl-Arginyl-Alanine [cytosol] | several | - | SLC15A1 or SLC15A2 | -
Transport of TrpAspAsp, Extracellular | H+ [extracellular space] + Tryptophanyl-Aspartyl-Aspartate [extracellular space] ⇌ H+ [cytosol] + Tryptophanyl-Aspartyl-Aspartate [cytosol] | several | - | SLC15A1 or SLC15A2 | -
Transport of TrpGlnGln, Extracellular | H+ [extracellular space] + Tryptophanyl-Glutaminyl-Glutamine [extracellular space] ⇌ H+ [cytosol] + Tryptophanyl-Glutaminyl-Glutamine [cytosol] | several | - | SLC15A1 or SLC15A2 | -

Subsystem: Transport, extracellular